One subsystem of filtered-Reactions.tbl (DriesClose/Validation-PaRMMoSaHN), a genome-scale metabolic model of an organism or community that the file does not name: 6 reactions and 1 gene.

reaction | equation | compartment | EC | gene rule | PMID
L-Tryptophan decarboxy-lyase | H+ + L-Tryptophan → CO2 + Tryptamine | cytosol | 4.1.1.28, 4.1.1.105 | BPNJPA_01635 | -
L-phenylalanine carboxy-lyase (phenylethylamine-forming) | H+ + L-Phenylalanine → CO2 + Phenethylamine | cytosol | 4.1.1.28, 4.1.1.26, 4.1.1.27 | BPNJPA_01635 | -
L-tyrosine carboxy-lyase (tyramine-forming) | H+ + L-Tyrosine → CO2 + Tyramine | cytosol | 4.1.1.28, 4.1.1.25 | BPNJPA_01635 | -
3,4-Dihydroxy-L-phenylalanine carboxy-lyase | H+ + L-Dopa → CO2 + Dopamine | cytosol | 4.1.1.28, 4.1.1.25 | BPNJPA_01635 | -
5-Hydroxy-L-tryptophan decarboxy-lyase | H+ + 5-Hydroxy-L-tryptophan → CO2 + Serotonin | cytosol | 4.1.1.28, 4.1.1.26, 4.1.1.27 | BPNJPA_01635 | -
5-Hydroxykynurenamine decarboxy-lyase | H+ + 5-Hydroxykynurenine → CO2 + 5-Hydroxykynurenamine | cytosol | 4.1.1.28, 4.1.1.26, 4.1.1.27 | BPNJPA_01635 | -

Subsystem: betaxanthin biosynthesis (via dopamine)